AGORA2 Streptococcus agalactiae SS1014, a genome-scale metabolic model of Streptococcus agalactiae SS1014: subsystems with one or two reactions

1. 4-oxalocrotonate tautomerase, EC 5.3.2.6
   2-Hydroxymuconate <-> 4-Oxalocrotonate  (cytosol)
   Genes: GBS1014_RS04475
2. 4-carboxymuconolactone decarboxylase, EC 4.1.1.44
   2-Carboxy-2,5-dihydro-5-oxofuran-2-acetate + H+ -> 5-Oxo-4,5-dihydrofuran-2-acetate + CO2  (cytosol)
   Genes: GBS1014_RS09435 or WP_000660666.1_A or GBS1014_RS10035 or WP_000660666.1_B
Subsystem: Benzoate degradation

1. 2-Isopentenyl-diphosphate:ATP delta2-isopentenyltransferase
   ATP + Dimethylallyl diphosphate + H+ <-> Isopentenyladenosine-5-triphosphate + Diphosphate  (cytosol)
   Genes: WP_000690159.1 or GBS1014_RS04300
2. 2-Isopentenyl-diphosphate:ADP delta2-isopentenyltransferase
   ADP + Dimethylallyl diphosphate + H+ <-> Isopnetenyladenosine-5-diphosphate + Diphosphate  (cytosol)
   Genes: WP_000690159.1 or GBS1014_RS04300
Subsystem: Zeatin biosynthesis

1. (3S)-3-Hydroxyacyl-CoA:NAD+ oxidoreductase
   (Hydroxymethylphenyl)succinyl-CoA + NAD+ <-> Benzoylsuccinyl-CoA + H+ + NADH  (cytosol)
   Genes: GBS1014_RS01995
2. 4-Carboxymethyl-4-methylbut-2-en-1,4-olide methylmutase
   4-Methylmuconolactone <-> 3-Methylmuconolactone  (cytosol)
   Genes: WP_001182531.1
Subsystem: Toluene degradation

1. 3-Hydroxypropionyl-CoA hydro-lyase
   3-hydroxypropanoyl-CoA(4-) <-> H2O + acryloyl-CoA(4-)  (cytosol)
   Genes: WP_000667365.1
Subsystem: Carbon fixation pathways in prokaryotes

1. 4-Nitrophenyl phosphate phosphohydrolase, EC 3.1.3.1, 3.1.3.2, 3.1.3.41
   4-nitrophenyl phosphate(2-) + H2O -> H+ + phosphate + 4-Hydroxynitrobenzene, p-Nitrophenol  (cytosol)
   Genes: WP_000721267.1
2. Mandelonitrile benzaldehyde-lyase
   Benzaldehyde cyanohydrin <-> Benzaldehyde + hydrogen cyanide  (cytosol)
   Genes: WP_000934325.1
Subsystem: Aminobenzoate degradation

1. CMP-N-acetylneuraminate:alpha-N-acetylneuraminyl-2,3-beta-D-galactoside alpha-2,8-N-acetylneuraminyltransferase
   CMP-N-acetyl-beta-neuraminate(2-) + alpha-N-acetylneuraminosyl-(2->3)-beta-D-galactosyl-(1->4)-beta-D-glucosylceramide(1-) <-> CMP + GD3 + H+  (cytosol)
   Genes: GBS1014_RS06930
2. CMP-N-acetylneuraminate:alpha-N-acetylneuraminyl-2,3-beta-D-galactoside alpha-2,8-N-acetylneuraminyltransferase
   alpha-N-Acetylneuraminyl-2,3-beta-D-galactosyl-R + CMP-N-acetyl-beta-neuraminate(2-) <-> alpha-N-Acetylneuraminyl-2,8-alpha-N-acetylneuraminyl-2,3-beta-D- galactosyl-R + CMP + H+  (cytosol)
   Genes: GBS1014_RS06930
Subsystem: N-glycan degradation

1. L-ascorbate 6-phosphate lactonase, EC 3.1.1.-
   L-ascorbate-6-phosphate + H2O -> 3-keto-L-gulonate-6-phosphate + H+  (cytosol)
   Genes: GBS1014_RS01440
2. galactarate dehydratase, EC 4.2.1.42
   D-Galactarate -> 5-Dehydro-4-deoxy-D-glucarate + H2O  (cytosol)
   Genes: GBS1014_RS03110 or WP_000134281.1 or GBS1014_RS03895
Subsystem: Ascorbate and aldarate metabolism

1. biotin-carboxyl-carrier-protein:carbon-dioxide ligase (ADP-forming)
   Holocarboxylase (biotin covalent bound to Lys residue of apoC) + ATP + Bicarbonate -> ADP + Carboxybiotin-carboxyl-carrier protein + H+ + phosphate  (cytosol)
   Genes: (GBS1014_RS07595 and GBS1014_RS07585 and GBS1014_RS05495 and unknown gene) or WP_001084008.1
2. Biotin synthase, EC 2.8.1.6
   S-Adenosyl-L-methionine + Dethiobiotin + Sulfur -> Biotin + 5-Deoxyadenosine + H+ + L-methionine  (cytosol)
   Genes: 1266070.3.480.peg
Subsystem: Biotin metabolism

1. biuret amidohydrolase
   Biuret + H2O <-> Allophanate + Ammonium  (cytosol)
   Genes: def [WP_001272875.1] or WP_000594935.1 or GBS1014_RS03530 or GBS1014_RS01235
2. Biuret amidohydrolase
   Biuret + H2O + H+ <-> CO2 + Ammonium + Urea  (cytosol)
   Genes: def [WP_001272875.1] or GBS1014_RS01235 or GBS1014_RS03530 or WP_000594935.1
Subsystem: Atrazine degradation

1. (3S)-citryl-CoA oxaloacetate-lyase (acetyl-CoA-forming)
   (3S)-Citryl-CoA <-> Acetyl-CoA + H+ + Oxaloacetate  (cytosol)
   Genes: WP_000134318.1 or GBS1014_RS02645
2. methyloxaloacetate carboxy-lyase (2-oxobutanoate-forming)
   2-Oxobutanoate + CO2 <-> H+ + Methyloxaloacetate  (cytosol)
   Genes: WP_000348826.1 or GBS1014_RS03575
Subsystem: C5-branched dibasic acid metabolism

1. 3alpha,7alpha,24-trihydroxy-5beta-cholestanoyl-CoA oxidoreductase (NAD)
   25(S)-trihydroxycoprostanoyl-CoA + NAD+ <-> 3a,7a-Dihydroxy-5b-24-oxocholestanoyl-CoA + H+ + NADH  (cytosol)
   Genes: GBS1014_RS01995
Subsystem: Steroid metabolism

1. glutamyl-tRNA reductase, EC 1.2.1.70
   L-Glutamyl-tRNA(Glu) + H+ + NADPH -> L-Glutamate 1-semialdehyde + NADP+ + tRNA (Glu)  (cytosol)
2. Glutamyl-tRNA synthetase, EC 6.1.1.17
   ATP + L-glutamate + tRNA (Glu) -> AMP + L-Glutamyl-tRNA(Glu) + Diphosphate  (cytosol)
   Genes: GBS1014_RS08730
Subsystem: tRNA Charging

1. Sphingomyelin Phosphodiesterase, EC 3.1.4.12
   H2O + sphingomyelin betaine -> choline phosphate(1-) + N-acylsphingosine + H+  (cytosol)
   Genes: GBS1014_RS01045
Subsystem: Sphingolipid metabolism

1. Propanoyl Coenzyme A C-Acyltransferase cytosolic
   3a,7a-Dihydroxy-5b-24-oxocholestanoyl-CoA + CoA -> chenodeoxycholoyl coenzyme a + Propanoyl-CoA  (cytosol)
   Genes: WP_000136503.1
2. Alcohol Dehydrogenase Bile Acid Biosynthesis
   NAD+ + 5beta-cholestane-3alpha,7alpha,26-triol <-> H+ + NADH + 3alpha,7alpha-dihydroxy-5beta-cholestan-26-al  (cytosol)
   Genes: QOR44_RS07990 [WP_001200719.1] or GBS1014_RS09025 or GBS1014_RS09020
Subsystem: Bile acid synthesis

1. isochorismatase, EC 3.3.2.1
   H2O + Isochorismate -> 2,3-Dihydro-2,3-dihydroxybenzoate + Pyruvate  (cytosol)
   Genes: WP_000128173.1 or GBS1014_RS02060 or WP_000158740.1
Subsystem: Biosynthesis of siderophore group nonribosomal peptides

1. 3-deoxy-manno-octulosonate cytidylyltransferase, EC 2.7.7.38
   CTP + 3-Deoxy-D-manno-2-octulosonate -> CMP-3-deoxy-D-manno-octulosonate + Diphosphate  (cytosol)
   Genes: WP_000664683.1 or GBS1014_RS01185
2. dTDP-4-dehydrorhamnose reductase, reversible, EC 1.1.1.133
   dTDP-4-dehydro-6-deoxy-L-mannose(2-) + H+ + NADPH <-> dTDP-L-rhamnose + NADP+  (cytosol)
   Genes: GBS1014_RS03070 or GBS1014_RS03070
Subsystem: Lipopolysaccharide biosynthesis

1. [Protein]-L-serine epimerase
   Protein serine <-> [Protein]-D-serine  (cytosol)
   Genes: racE [WP_000378351.1] or GBS1014_RS02325
2. ATP:protein-L-histidine N(pi)-phosphotransferase
   ATP + Protein histidine -> ADP + H+ + Protein N-pros-phosphohistidine  (cytosol)
   Genes: GBS1014_RS08430 or WP_000047534.1
Subsystem: Histone phosphorylation

1. cis-2-Methyl-5-isopropylhexa-2,5-dienal dehydrogenase
   cis-2-Methyl-5-isopropylhexa-2,5-dienal + H2O + NAD+ <-> cis-2-Methyl-5-isopropylhexa-2,5-dienoic acid + 2 H+ + NADH  (cytosol)
   Genes: GBS1014_RS04590 or WP_000542450.1
2. trans-2-Methyl-5-isopropylhexa-2,5-dienal dehydrogenase
   H2O + NAD+ + trans-2-Methyl-5-isopropylhexa-2,5-dienal <-> 2 H+ + NADH + trans-2-Methyl-5-isopropylhexa-2,5-dienoic acid  (cytosol)
   Genes: WP_000542450.1 or GBS1014_RS04590
Subsystem: Limonene and pinene degradation

1. N-Methyl-2-oxoglutaramate methylamidohydrolase
   H2O + N-Methyl-2-oxoglutaramate <-> 2-Oxoglutarate + methylammonium  (cytosol)
   Genes: WP_000231319.1 or WP_000392202.1 or WP_000824603.1
Subsystem: Primary amine metabolism

1. ITP oxaloacetate carboxy lyase adding ITP phosphoenolpyruvate forming, irreversible
   ITP(3-) + Oxaloacetate -> CO2 + IDP(3-) + Phosphoenolpyruvate  (cytosol)
   Genes: GBS1014_RS04535 or WP_000595814.1
Subsystem: Citric acid cycle

1. Oxaloacetate Decarboxylase, EC 1.1.1.38, 1.1.1.40, 4.1.1.-, 4.1.1.3
   H+ + Oxaloacetate -> CO2 + Pyruvate  (cytosol)
   Genes: GBS1014_RS03575 or WP_000348826.1
2. ATP:(R)-Glycerate 3-Phosphotransferase Ec:2.7.1.31
   ATP + D-glycerate -> 3-Phospho-D-glycerate + ADP + H+  (cytosol)
   Genes: GBS1014_RS04690 or WP_001933717.1 or GBS1014_RS05655 or GBS1014_RS09575
Subsystem: Unassigned

1. (Z)-phenylacetaldehyde-oxime hydro-lyase
   (Z)-Phenylacetaldehyde oxime <-> Benzyl cyanide + H2O  (cytosol)
   Genes: WP_000369171.1
Subsystem: Cyanoamino acid metabolism

1. Inorganic Diphosphatase, EC 3.6.1.1
   H2O + Diphosphate -> H+ + 2 phosphate  (cytosol)
   Genes: QOR44_RS06870 [WP_000036019.1] or GBS1014_RS03215
Subsystem: Oxidative phosphorylation

1. RE1944, EC 2.3.1.65
   ATP + Lipoate <-> lipoyl-AMP(1-) + Diphosphate  (cytosol)
   Genes: GBS1014_RS05240 or GBS1014_RS04575
Subsystem: Lipoate metabolism

1. Se-Adenosylselenohomocysteine Hydrolase, EC 3.3.1.1
   H2O + Se-Adenosylselenohomocysteine -> Adenosine + Selenohomocysteine  (cytosol)
   Genes: WP_000128173.1 or GBS1014_RS02060 or WP_000158740.1
2. Selenate Adenylyltransferase, EC 2.7.7.4
   ATP + H+ + selenate -> Adenylylselenate + Diphosphate  (cytosol)
   Genes: neuA [WP_000802354.1]
Subsystem: Selenoamino acid metabolism

1. Superoxide Dismutase, EC 1.15.1.1
   2 H+ + 2 superoxide -> Hydrogen peroxide + O2  (cytosol)
   Genes: GBS1014_RS05680
Subsystem: ROS detoxification

1. Hypotaurine:NAD+ Oxidoreductase
   H2O + Hypotaurine + NAD+ <-> H+ + NADH + Taurine  (cytosol)
   Genes: WP_000043892.1
2. L-arginine:taurine amidinotransferase
   L-arginine + Taurine <-> Ornithine + Taurocyamine  (cytosol)
   Genes: GBS1014_RS01395 or GBS1014_RS01750 or GBS1014_RS07680 or fsa [WP_000873297.1]
Subsystem: Taurine and hypotaurine metabolism

1. triphosphoribosyl-dephospho-CoA synthase
   ATP + Dephospho-CoA + H+ <-> Adenine + 2-(5-triphosphoribosyl)-3-dephospho-CoA  (cytosol)
   Genes: GBS1014_RS03380 or QOR44_RS02145 [WP_000156042.1] or GBS1014_RS02395 or upp [WP_000514490.1]
2. Peptide-methionine thioredoxin-disulfide S-oxidoreductase
   H2O + Peptide-L-methionine + Oxidized thioredoxin <-> Peptide-L-methionine (R)-S-oxide + Reduced thioredoxin  (cytosol)
   Genes: GBS1014_RS05135
Subsystem: Others

1. ATP:Pantothenate 4-Phosphotransferase, EC 2.7.1.33
   N-[(R)-pantothenoyl]-L-cysteinate + ATP <-> N-((R)-4-Phosphopantothenoyl)-L-cysteine + ADP + H+  (cytosol)
   Genes: GBS1014_RS05045
Subsystem: CoA catabolism